filtered-Reactions.tbl (DriesClose/Validation-PaRMMoSaHN): 3-methylbutanol biosynthesis (engineered)
Organism: an organism or community that the file does not name
24 reactions and 8 genes.

reaction | equation | compartment | EC | gene rule | PMID
Ethanol:NAD+ oxidoreductase | NAD + Ethanol ⇌ H+ + NADH + Acetaldehyde | cytosol | 1.1.1.1 | HFBJIN_01535 | -
(2R,3S)-3-methylmalate:NAD+ oxidoreductase | NAD + D-erythro-3-Methylmalate → CO2 + NADH + 2-Oxobutyrate | cytosol | 1.1.1.85 | HFBJIN_01275 | -
Glycerol:NAD+ oxidoreductase | NAD + Glycerol ⇌ H+ + NADH + D-Glyceraldehyde | cytosol | 1.1.1.1 | HFBJIN_01535 or HFBJIN_19080 | -
acetyl-CoA:3-methyl-2-oxobutanoate C-acetyltransferase (thioester-hydrolysing, carboxymethyl-forming) | H2O + Acetyl-CoA + 3-Methyl-2-oxobutanoate → H+ + CoA + 2-Isopropylmalate | cytosol | 2.3.3.13, 4.1.3.12 | HFBJIN_11330 | -
2-Isopropylmalate hydro-lyase | 2-Isopropylmalate ⇌ H2O + 2-Isopropylmaleate | cytosol | 4.2.1.33 | HFBJIN_00395 or HFBJIN_01265 | -
3-Isopropylmalate hydro-lyase | 3-Isopropylmalate ⇌ H2O + 2-Isopropylmaleate | cytosol | 4.2.1.33 | HFBJIN_00395 or HFBJIN_01265 | -
3-isopropylmalate dehydratase | 2-Isopropylmalate ⇌ 3-Isopropylmalate | cytosol | 4.2.1.33 | HFBJIN_00395 or HFBJIN_01265 | -
3-Isopropylmalate:NAD+ oxidoreductase | NAD + 3-Isopropylmalate ⇌ H+ + NADH + 2-isopropyl-3-oxosuccinate | cytosol | 1.1.1.85 | HFBJIN_01275 | -
3-isopropylmalate dehydrogenase | NAD + 3-Isopropylmalate → CO2 + NADH + 4MOP | cytosol | 1.1.1.85 | HFBJIN_01275 | -
Retinol:NAD+ oxidoreductase | NAD + Retinol ⇌ H+ + NADH + Retinal | cytosol | 1.1.1.1 | HFBJIN_01535 | -
Propane-1,3-diol:NAD+ 1-oxidoreductase | H+ + NADH + Propanal ⇌ NAD + Optal | cytosol | 1.1.1.1 | HFBJIN_01535 or HFBJIN_10030 or HFBJIN_23140 | -
Phenylethylalcohol:NAD+ oxidoreductase | NAD + 2-phenylethanol ⇌ H+ + NADH + alpha-Tolualdehyde | cytosol | 1.1.1.1 | HFBJIN_01535 | -
4-Hydroxyphenylethanol:NAD+ oxidoreductase | NAD + Tyrosol ⇌ H+ + NADH + 4-Hydroxyphenylacetaldehyde | cytosol | 1.1.1.1 | HFBJIN_01535 | -
rxn03282 | NAD + 5beta-Cholestane-3alpha,7alpha,26-triol ⇌ H+ + NADH + 3alpha,7alpha-Dihydroxy-5beta-cholestan-26-al | cytosol | 1.1.1.1 | HFBJIN_01535 | -
3,4-Dihydroxyphenylethyleneglycol:NAD+ oxidoreductase | NAD + 3,4-Dihydroxyphenylethyleneglycol ⇌ H+ + NADH + 3,4-Dihydroxymandelaldehyde | cytosol | 1.1.1.1 | HFBJIN_01535 | -
3-Methylbutanol:NAD(P) oxidoreductase | NAD + Isoamyl alcohol ⇌ H+ + NADH + 3-Methylbutanal | cytosol | 1.1.1.1 | HFBJIN_01535 | -
1-hydroxymethylnaphthalene:NAD+ oxidoreductase | NAD + 1-Naphthalenemethanol ⇌ H+ + NADH + 1-Naphthaldehyde | cytosol | 1.1.1.1 | HFBJIN_01535 | -
(2-naphthyl)methanol:NAD+ oxidoreductase | NAD + (2-Naphthyl)methanol ⇌ H+ + NADH + 2-Naphthaldehyde | cytosol | 1.1.1.1 | HFBJIN_01535 | -
Trichloroethanol:NAD+ oxidoreductase | H+ + NADH + Chloral hydrate → H2O + NAD + Trichloroethanol | cytosol | 1.1.1.1 | HFBJIN_01535 | -
alcophosphamide:NAD+ oxidoreductase | H+ + NADH + Aldophosphamide ⇌ NAD + Alcophosphamide | cytosol | 1.1.1.1 | HFBJIN_01535 | -
2-phenyl-1,3-propanediol monocarbamate:NAD+ oxidoreductase | NAD + 2-Phenyl-1,3-propanediol monocarbamate ⇌ H+ + NADH + 3-Carbamoyl-2-phenylpropionaldehyde | cytosol | 1.1.1.1 | HFBJIN_01535 | -
4-hydroxy-5-phenyltetrahydro-1,3-oxazin-2-one:NAD+ oxidoreductase | NAD + 4-Hydroxy-5-phenyltetrahydro-1,3-oxazin-2-one ⇌ H+ + NADH + 5-Phenyl-1,3-oxazinane-2,4-dione | cytosol | 1.1.1.1 | HFBJIN_01535 | -
trans-3-Chloro-2-propene-1-ol:NAD+ oxidoreductase | NAD + trans-3-Chloro-2-propene-1-ol ⇌ H+ + NADH + 3-Chloroallyl aldehyde | cytosol | 1.1.1.1 | HFBJIN_01535 | -
cis-3-Chloro-2-propene-1-ol:NAD+ oxidoreductase | NAD + cis-3-Chloro-2-propene-1-ol ⇌ H+ + NADH + cis-3-Chloroallyl aldehyde | cytosol | 1.1.1.1 | HFBJIN_01535 | -

Genes: HFBJIN_01535, HFBJIN_01275, HFBJIN_19080, HFBJIN_11330, HFBJIN_10030, HFBJIN_23140, HFBJIN_00395, HFBJIN_01265